One subsystem of Achromobacter xylosoxidans GCA_001299335.1 (cristalzucsd/Achromobacter_xylosoxidans), a genome-scale metabolic model of Achromobacter xylosoxidans: 11 reactions and 11 genes.
The model file names no subsystems; reactions are grouped by the subsystem or pathway that their identifiers have in BiGG, VMH, KEGG or MetaCyc, so a group may be only a fragment of its pathway.

reaction | equation | compartment | EC | gene rule | PMID
Sedoheptulose 1,7-bisphosphate D-glyceraldehyde-3-phosphate-lyase | Sedoheptulose 1,7-bisphosphate <=> Dihydroxyacetone phosphate + D-Erythrose 4-phosphate | cytoplasm | 4.1.2.13 | G_CUJ89352__46__1 | -
Transaldolase | Glyceraldehyde 3-phosphate + Sedoheptulose 7-phosphate <=> D-Erythrose 4-phosphate + D-Fructose 6-phosphate | cytoplasm | 2.2.1.2 | G_CUJ88992__46__1 or G_CUJ88992__46__1 | -
Transketolase | D-Xylulose 5-phosphate + D-Erythrose 4-phosphate <=> Glyceraldehyde 3-phosphate + D-Fructose 6-phosphate | cytoplasm | 2.2.1.1 | (G_CUK03970__46__1 and G_CUK03963__46__1) or G_CUJ89632__46__1 | -
Transketolase | Alpha-D-Ribose 5-phosphate + D-Xylulose 5-phosphate <=> Glyceraldehyde 3-phosphate + Sedoheptulose 7-phosphate | cytoplasm | 2.2.1.1 | G_CUJ89632__46__1 or G_CUK03963__46__1 or G_CUJ89632__46__1 | -
Ribose-5-phosphate isomerase | Alpha-D-Ribose 5-phosphate <=> D-Ribulose 5-phosphate | cytoplasm | 5.3.1.6 | G_CUJ87589__46__1 | -
Ribulose 5-phosphate 3-epimerase | D-Ribulose 5-phosphate <=> D-Xylulose 5-phosphate | cytoplasm | 5.1.3.1 | G_CUK16910__46__1 | -
Glucose 6-phosphate dehydrogenase | NADP+ + D-Glucose 6-phosphate <=> H+ + 6-phospho-D-glucono-1,5-lactone + NADPH | cytoplasm | 1.1.1.363, 1.1.1.49 | G_CUK23109__46__1 | -
6-phosphogluconolactonase | H2O + 6-phospho-D-glucono-1,5-lactone => H+ + 6-Phospho-D-gluconate | cytoplasm | 3.1.1.31 | G_CUK18657__46__1 | -
6-phosphogluconate dehydratase | 6-Phospho-D-gluconate => H2O + 2-Dehydro-3-deoxy-D-gluconate 6-phosphate | cytoplasm | 4.2.1.12 | G_CUK11962__46__1 | -
2-dehydro-3-deoxy-phosphogluconate aldolase | 2-Dehydro-3-deoxy-D-gluconate 6-phosphate => Glyceraldehyde 3-phosphate + Pyruvate | cytoplasm | 4.1.2.14, 4.1.2.55 | G_CUJ81240__46__1 | -
Phosphogluconate dehydrogenase | 6-Phospho-D-gluconate + NADP+ => D-Ribulose 5-phosphate + NADPH + CO2 | cytoplasm | 1.1.1.44, 1.1.1.351 | - | -

Subsystem: Pentose phosphate pathway